EMBL GEMs Acidaminobacter hydrogenoformans DSM 2784: Nucleotide Metabolism
Organism: Acidaminobacter hydrogenoformans DSM 2784
3 reactions and 3 genes.
The model file names no subsystems; reactions are grouped by the subsystem or pathway that their identifiers have in BiGG, VMH, KEGG or MetaCyc, so a group may be only a fragment of its pathway.

reaction | equation | compartment | EC | gene rule | PMID
Adenylate kinase (Inorganic triphosphate) | AMP + Inorganic triphosphate <=> ADP + Diphosphate | cytosol | 2.7.4.3 | WP_092593180.1 | -
CMP deaminase | CMP + H+ + H2O => Ammonium + UMP | cytosol | 3.5.4.12 | WP_092591730.1 | -
CTP synthase  NH3 | ATP + Ammonium + UTP => ADP + CTP + 2 H+ + Phosphate | cytosol | 6.3.4.2 | WP_092588859.1 | -